One subsystem of Path2Models BMID000000142556, a genome-scale metabolic model of Sulfolobus islandicus LAL14/1: 7 reactions and 3 genes.
The model assigns no subsystems; reactions are grouped by the KEGG pathway of their KEGG reaction, so a group may be only a fragment of its pathway. Arrows are two-way because the pipeline did not curate directions.

reaction | equation | compartment | EC | gene rule | PMID
S-adenosylmethioninamine:spermidine 3-aminopropyltransferase | H(+) + 5'-S-methyl-5'-thioadenosine + spermine(4+) <-> spermidine(3+) + S-adenosylmethioninaminium | intracellular | 2.5.1.16, 2.5.1.22 | SIL_RS06225 [SiL_1244] | -
S-adenosylmethioninamine:putrescine 3-aminopropyltransferase | H(+) + spermidine(3+) + 5'-S-methyl-5'-thioadenosine <-> putrescine + S-adenosylmethioninaminium | intracellular | 2.5.1.16 | SIL_RS06225 [SiL_1244] | -
S-adenosylmethioninamine:cadaverine 3-aminopropyltransferase | H(+) + 5'-S-methyl-5'-thioadenosine + aminopropylcadaverine <-> S-adenosylmethioninaminium + cadaverine | intracellular | 2.5.1.16 | SIL_RS06225 [SiL_1244] | -
(5-Glutamyl)-peptide:amino-acid 5-glutamyltransferase | H2O + R-S-Glutathione <-> H(+) + R-S-Cysteinylglycine + L-glutamate | intracellular | 2.3.2.2 | SIL_RS10065 [SiL_1996] | -
glutathione gamma-glutamylaminopeptidase | H2O + glutathione <-> L-cysteinylglycine + L-glutamate | intracellular | 2.3.2.2, 3.4.11.4, 3.4.19.13 | SIL_RS10065 [SiL_1996] | -
glutathione:L-amino-acid 5-glutamyltransferase | H(+) + an L-amino acid + glutathione <-> 5-L-glutamyl amino acid + L-cysteinylglycine | intracellular | 2.3.2.2 | SIL_RS10065 [SiL_1996] | -
Isocitrate:NADP+ oxidoreductase (decarboxylating) | CO(2) + 2-oxoglutarate + NADPH <-> NADP(+) + isocitrate(3-) | intracellular | 1.1.1.42 | SIL_RS13265 [SiL_2641] | -

Genes: SIL_RS06225, SIL_RS10065, SIL_RS13265

Subsystem: Glutathione metabolism